One subsystem of Generic genome-scale metabolic model of Homo sapiens (jyryu3161/troppo), a genome-scale metabolic model of Homo sapiens: 12 reactions and 15 genes.

1. Very-Long-Chain 3-Oxoacyl Coenzyme A Synthase, EC 2.3.1.199
   H+ + heptadecanoyl-CoA + malonyl-CoA → 3-oxononadecanoyl-CoA + CO2 + CoA  (cytosol)
   Genes: ELOVL5 or ELOVL1 or ELOVL4 or ELOVL3 or ELOVL7 or ELOVL6 or ELOVL2
   Evidence: PMID 10479480

2. Very-Long-Chain 3-Oxoacyl Coenzyme A Reductase, EC 1.1.1.330
   3-oxononadecanoyl-CoA + H+ + NADPH → 3-hydroxynonadecanoyl-CoA + NADP+  (cytosol)
   Genes: HSD17B12
   Evidence: PMID 10479480

3. Very-Long-Chain (3R)-3-Hydroxyacyl Coenzyme A Dehydratase, EC 4.2.1.134
   3-hydroxynonadecanoyl-CoA → (2E)-nonadecenoyl-CoA + H2O  (cytosol)
   Genes: HACD3 or HIGD2A or HACD1 or HACD4 or HACD2
   Evidence: PMID 10479480

4. Very-Long-Chain Enoyl Coenzyme A Reductase, EC 1.3.1.93
   (2E)-nonadecenoyl-CoA + H+ + NADPH → NADP+ + nonadecanoyl-CoA  (cytosol)
   Genes: TECR or TECRL
   Evidence: PMID 10479480

5. Very-Long-Chain 3-Oxoacyl Coenzyme A Synthase, EC 2.3.1.199
   H+ + malonyl-CoA + nonadecanoyl-CoA → 3-oxoheneicosanoyl-CoA + CO2 + CoA  (cytosol)
   Genes: ELOVL5 or ELOVL1 or ELOVL4 or ELOVL3 or ELOVL7 or ELOVL6 or ELOVL2
   Evidence: PMID 10479480

6. Very-Long-Chain 3-Oxoacyl Coenzyme A Reductase, EC 1.1.1.330
   3-oxoheneicosanoyl-CoA + H+ + NADPH → 3-hydroxyheneicosanoyl-CoA + NADP+  (cytosol)
   Genes: HSD17B12
   Evidence: PMID 10479480

7. Very-Long-Chain (3R)-3-Hydroxyacyl Coenzyme A Dehydratase, EC 4.2.1.134
   3-hydroxyheneicosanoyl-CoA → (2E)-heneicosenoyl-CoA + H2O  (cytosol)
   Genes: HACD3 or HIGD2A or HACD1 or HACD4 or HACD2
   Evidence: PMID 10479480

8. Very-Long-Chain Enoyl Coenzyme A Reductase, EC 1.3.1.93
   (2E)-heneicosenoyl-CoA + H+ + NADPH → heneicosanoyl-CoA + NADP+  (cytosol)
   Genes: TECR or TECRL
   Evidence: PMID 10479480

9. Very-Long-Chain 3-Oxoacyl Coenzyme A Synthase, EC 2.3.1.199
   H+ + heneicosanoyl-CoA + malonyl-CoA → 3-oxotricosanoyl-CoA + CO2 + CoA  (cytosol)
   Genes: ELOVL5 or ELOVL1 or ELOVL4 or ELOVL3 or ELOVL7 or ELOVL6 or ELOVL2
   Evidence: PMID 10479480

10. Very-Long-Chain 3-Oxoacyl Coenzyme A Reductase, EC 1.1.1.330
   3-oxotricosanoyl-CoA + H+ + NADPH → 3-hydroxytricosanoyl-CoA + NADP+  (cytosol)
   Genes: HSD17B12
   Evidence: PMID 10479480

11. Very-Long-Chain (3R)-3-Hydroxyacyl Coenzyme A Dehydratase, EC 4.2.1.134
   3-hydroxytricosanoyl-CoA → (2E)-tricosenoyl-CoA + H2O  (cytosol)
   Genes: HACD3 or HIGD2A or HACD1 or HACD4 or HACD2
   Evidence: PMID 10479480

12. Very-Long-Chain Enoyl Coenzyme A Reductase, EC 1.3.1.93
   (2E)-tricosenoyl-CoA + H+ + NADPH → NADP+ + tricosanoyl-CoA  (cytosol)
   Genes: TECR
   Evidence: PMID 10479480

Subsystem: Fatty acid elongation (odd-chain)